oleate biosynthesis IV (anaerobic) in an organism or community that the file does not name
Subsystem of IAI1 (PaulineGHG/aucomana), a genome-scale metabolic model of an organism or community that the file does not name. It holds 14 reactions and 6 genes.

reaction | equation | compartment | EC | gene rule | PMID
RXN-9533: beta-hydroxydecanoyl thioester dehydrase | a (3R)-3-hydroxydodecanoyl-[acp] => a (2E)-dodec-2-enoyl-[acp] + H2O | cytosol | - | ECIAI1_0995 | -
RXN-16614: beta-hydroxydecanoyl thioester dehydrase | a (2E)-dodec-2-enoyl-[acp] => a (3Z)-dodec-3-enoyl-[acp] | cytosol | - | ECIAI1_0995 | -
RXN-16615: 3-oxoacyl-[acyl-carrier-protein] synthase I | a (3Z)-dodec-3-enoyl-[acp] + a malonyl-[acp] + H+ => a (5Z)-3-oxo-tetradec-5-enoyl-[acp] + a soluble [acyl-carrier protein] + CO2 | cytosol | - | (ECIAI1_2400) or (ECIAI1_1126) or (ECIAI1_1130) | -
RXN-16616: 3-oxoacyl-[acyl-carrier-protein] reductase | a (5Z)-3-oxo-tetradec-5-enoyl-[acp] + NADPH + H+ => a (3R,5Z)-3-hydroxy-tetradec-5-enoyl-[acp] + NADP+ | cytosol | - | ECIAI1_1128 | -
RXN-16619: beta-hydroxydecanoyl thioester dehydrase | a (3R,5Z)-3-hydroxy-tetradec-5-enoyl-[acp] => a (2E,5Z)-tetradeca-2,5-dienoyl-[acp] + H2O | cytosol | - | ECIAI1_0995 | -
RXN-16620: enoyl-[acyl-carrier-protein] reductase, NADH-dependent | NADH + H+ + a (2E,5Z)-tetradeca-2,5-dienoyl-[acp] => a (5Z)-tetradec-5-enoyl-[acp] + NAD+ | cytosol | - | ECIAI1_1313 | -
RXN-16621: 3-oxoacyl-[acyl-carrier-protein] synthase I | a (5Z)-tetradec-5-enoyl-[acp] + a malonyl-[acp] + H+ => a (7Z)-3-oxo-hexadec-7-enoyl-[acp] + a soluble [acyl-carrier protein] + CO2 | cytosol | - | (ECIAI1_2400) or (ECIAI1_1126) or (ECIAI1_1130) | -
RXN-16622: 3-oxoacyl-[acyl-carrier-protein] reductase | a (7Z)-3-oxo-hexadec-7-enoyl-[acp] + NADPH + H+ => a (3R,7Z)-3-hydroxy-hexadec-7-enoyl-[acp] + NADP+ | cytosol | - | ECIAI1_1128 | -
RXN-16623: beta-hydroxydecanoyl thioester dehydrase | a (3R,7Z)-3-hydroxy-hexadec-7-enoyl-[acp] => a (2E,7Z)-hexadeca-2,7-dienoyl-[acp] + H2O | cytosol | - | ECIAI1_0995 | -
RXN-16624: enoyl-[acyl-carrier-protein] reductase, NADH-dependent | a (2E,7Z)-hexadeca-2,7-dienoyl-[acp] + NADH + H+ => a (7Z)-hexadec-7-enoyl-[acp] + NAD+ | cytosol | - | ECIAI1_1313 | -
RXN-16625: 3-oxoacyl-[acyl-carrier-protein] synthase III | a (7Z)-hexadec-7-enoyl-[acp] + a malonyl-[acp] + H+ => a (9Z)-3-oxo-octadec-9-enoyl-[acp] + a soluble [acyl-carrier protein] + CO2 | cytosol | - | (ECIAI1_2400) or (ECIAI1_1126) or (ECIAI1_1130) | -
RXN-16626: 3-oxoacyl-[acyl-carrier-protein] reductase | a (9Z)-3-oxo-octadec-9-enoyl-[acp] + NADPH + H+ => a (3R,9Z)-3-hydroxy-octadec-9-enoyl-[acp] + NADP+ | cytosol | - | ECIAI1_1128 | -
RXN-16627: beta-hydroxydecanoyl thioester dehydrase | a (3R,9Z)-3-hydroxy-octadec-9-enoyl-[acp] => a (2E,9Z)-octadeca-2,9-dienoyl-[acp] + H2O | cytosol | - | ECIAI1_0995 | -
RXN-16628: enoyl-[acyl-carrier-protein] reductase, NADH-dependent | a (2E,9Z)-octadeca-2,9-dienoyl-[acp] + NADH + H+ => an oleoyl-[acp] + NAD+ | cytosol | - | ECIAI1_1313 | -

Genes: ECIAI1_0995, ECIAI1_2400, ECIAI1_1126, ECIAI1_1130, ECIAI1_1128, ECIAI1_1313